AGORA2 Mycobacterium abscessus M24: Glycolysis/gluconeogenesis
Organism: Mycobacterium abscessus M24
24 reactions and 41 genes.
Reactions are grouped by the subsystem they have in other AGORA2 strains.

reaction | equation | compartment | EC | gene rule | PMID
ALCD2x: alcohol dehydrogenase (ethanol) | Ethanol + NAD+ <=> Acetaldehyde + H+ + NADH | cytoplasm | 1.1.1.1, 1.1.1.71 | UUG_RS05385 or UUG_RS25975 or UUG_RS25155 or UUG_RS05115 or UUG_RS10945 or UUG_RS21135 or UUG_RS11015 | -
ALDD2x: Aldehyde Dehydrogenase (Acetaldehyde, NAD) | Acetaldehyde + H2O + NAD+ => Acetate + 2 H+ + NADH | cytoplasm | 1.2.1.3, 1.2.1.5 | UUG_RS26200 or UUG_RS25625 or UUG_RS24055 or UUG_RS16485 or UUG_RS05060 or UUG_RS06815 or UUG_RS17095 or UUG_RS05685 or UUG_RS04490 | -
ACS: Acetyl Coenzyme A Synthetase | Acetate + ATP + CoA => Acetyl-CoA + AMP + Diphosphate | cytoplasm | 6.2.1.1 | UUG_RS02100 | -
ENO: Enolase | D-Glycerate 2-phosphate <=> H2O + Phosphoenolpyruvate | cytoplasm | 4.2.1.11 | 1162284.3.3787_3.peg or 1162284.3.4578_3.peg | -
PYK: Pyruvate Kinase | ADP + H+ + Phosphoenolpyruvate => ATP + Pyruvate | cytoplasm | 2.7.1.40 | 1162284.3.2476_36.peg | -
PPDK: Pyruvate,phosphate dikinase. | ATP + phosphate + Pyruvate => AMP + H+ + Phosphoenolpyruvate + Diphosphate | cytoplasm | 2.7.9.1 | UUG_RS05440 or UUG_RS05435 | -
PPS: phosphoenolpyruvate synthase | ATP + H2O + Pyruvate => AMP + 2 H+ + Phosphoenolpyruvate + phosphate | cytoplasm | 2.7.9.2 | UUG_RS05450 | -
GLGC: glucose-1-phosphate adenylyltransferase | ATP + D-Glucose 1-phosphate + H+ => ADP alpha-D-glucoside(2-) + Diphosphate | cytoplasm | 2.7.7.27 | UUG_RS07455 and unknown gene | -
PDHc: pyruvate dehydrogenase (dihydrolipoamide dehydrogenase) | dihydrolipoamide + NAD+ => H+ + lipoamide + NADH | cytoplasm | 1.8.1.4 | UUG_RS14925 or UUG_RS24015 | -
PEPCK: Phosphoenolpyruvate Carboxykinase (GTP) | GTP + Oxaloacetate => CO2 + GDP + Phosphoenolpyruvate | cytoplasm | 4.1.1.32 | 1162284.3.1745_21.peg or 1162284.3.869_21.peg | -
PFK_2: Phosphofructokinase | ATP + D-Tagatose 6-phosphate => ADP + H+ + D-Tagatose 1,6-biphosphate | cytoplasm | 2.7.1.11 | UUG_RS20800 | -
PGM: Phosphoglycerate Mutase | D-Glycerate 2-phosphate <=> 3-Phospho-D-glycerate | cytoplasm | 5.4.2.1, 5.4.2.11, 5.4.2.12 | 1162284.3.1670_33.peg or 1162284.3.3855_33.peg | -
PGK: Phosphoglycerate Kinase | 3-Phospho-D-glycerate + ATP <=> 3-Phospho-D-glyceroyl phosphate + ADP | cytoplasm | 2.7.2.3 | 1162284.3.2945_30.peg | -
ACYP: Acylphosphatase | 3-Phospho-D-glyceroyl phosphate + H2O => 3-Phospho-D-glycerate + H+ + phosphate | cytoplasm | 3.6.1.7 | UUG_RS28660 | -
GAPD: Glyceraldehyde-3-Phosphate Dehydrogenase | Glyceraldehyde 3-phosphate + NAD+ + phosphate <=> 3-Phospho-D-glyceroyl phosphate + H+ + NADH | cytoplasm | 1.2.1.12, 1.2.1.59 | 1162284.3.2944_11.peg | -
PGMT: Phosphoglucomutase | D-Glucose 1-phosphate <=> D-Glucose 6-phosphate | cytoplasm | 5.4.2.2, 5.4.2.5, 5.4.2.8 | UUG_RS21430 | -
G6PI: alpha-D-Glucose 6-phosphate ketol-isomerase | D-Glucose 6-phosphate <=> beta-D-glucose 6-phosphate | cytoplasm | 5.3.1.9 | UUG_RS05925 | -
G6PI3: beta-D-Glucose 6-phosphate ketol-isomerase | beta-D-glucose 6-phosphate <=> D-Fructose 6-phosphate | cytoplasm | 5.3.1.9 | UUG_RS05925 | -
PFK: Phosphofructokinase | ATP + D-Fructose 6-phosphate => ADP + D-Fructose 1,6-bisphosphate + H+ | cytoplasm | 2.7.1.11 | 1162284.3.3264_22.peg | -
FBA: Fructose-Bisphosphate Aldolase | D-Fructose 1,6-bisphosphate <=> Dihydroxyacetone phosphate + Glyceraldehyde 3-phosphate | cytoplasm | 4.1.2.13 | 1162284.3.2209_5.peg | -
TPI: Triose-Phosphate Isomerase | Dihydroxyacetone phosphate <=> Glyceraldehyde 3-phosphate | cytoplasm | 5.3.1.1 | 1162284.3.2946_45.peg | -
FBP: Fructose-Bisphosphatase | D-Fructose 1,6-bisphosphate + H2O => D-Fructose 6-phosphate + phosphate | cytoplasm | 3.1.3.11 | 1162284.3.3726_10.peg | -
PGI: Glucose-6-Phosphate Isomerase | D-Glucose 6-phosphate <=> D-Fructose 6-phosphate | cytoplasm | 5.3.1.9 | 1162284.3.1824_27.peg | -
r0392: D-Glyceraldehyde:NAD+ Oxidoreductase Ec:1.2.1.3 | D-Glyceraldehyde + H2O + NAD+ <=> D-glycerate + 2 H+ + NADH | cytoplasm | 1.2.1.3 | UUG_RS17095 or UUG_RS06815 or UUG_RS05060 or UUG_RS04490 or UUG_RS05685 or UUG_RS24055 or UUG_RS25625 or UUG_RS26200 or UUG_RS16485 | -

Genes: UUG_RS02100, UUG_RS28660, UUG_RS05385, UUG_RS25975, UUG_RS25155, UUG_RS05115, UUG_RS10945, UUG_RS21135, UUG_RS11015, UUG_RS26200, UUG_RS25625, UUG_RS24055, UUG_RS16485, UUG_RS05060, UUG_RS06815, UUG_RS17095, UUG_RS05685, UUG_RS04490, 1162284.3.3787_3.peg, 1162284.3.4578_3.peg, 1162284.3.2209_5.peg, 1162284.3.3726_10.peg, UUG_RS05925, 1162284.3.2944_11.peg, UUG_RS07455, UUG_RS14925, UUG_RS24015, 1162284.3.1745_21.peg, 1162284.3.869_21.peg, 1162284.3.3264_22.peg, UUG_RS20800, 1162284.3.1824_27.peg, 1162284.3.2945_30.peg, 1162284.3.1670_33.peg, 1162284.3.3855_33.peg, UUG_RS21430, UUG_RS05440, UUG_RS05435, UUG_RS05450, 1162284.3.2476_36.peg, 1162284.3.2946_45.peg